One subsystem of Gut microbiome atlas model msp_0468, a genome-scale metabolic model of Firmicutes bacterium CAG:41 / [Clostridium] sp. 2789STDY5834935 & sp. 2789STDY5608853 (metagenomic species pangenome msp_0468): 14 reactions.
The model file names no subsystems; reactions are grouped by the subsystem or pathway that their identifiers have in BiGG, VMH, KEGG or MetaCyc, so a group may be only a fragment of its pathway.

1. (Gibberellin-20),2-oxoglutarate:oxygen oxidoreductase, EC 1.14.11.15
   O2 + 2-Oxoglutarate + Gibberellin 20 -> CO2 + Succinate + Gibberellin 1  (cytosol)

2. (Gibberellin-1),2-oxoglutarate:oxygen oxidoreductase, EC 1.14.11.13
   O2 + 2-Oxoglutarate + Gibberellin 1 -> CO2 + Succinate + Gibberellin A8  (cytosol)

3. (gibberellin-1),2-oxoglutarate:oxygen oxidoreductase, EC 1.14.11.13
   Gibberellin A8 <-> 3 H+ + Gibberellin A8-catabolite  (cytosol)

4. (gibberellin-1),2-oxoglutarate:oxygen oxidoreductase, EC 1.14.11.13
   O2 + 2-Oxoglutarate + Gibberellin 20 -> CO2 + Succinate + Gibberellin A29  (cytosol)

5. (gibberellin-1),2-oxoglutarate:oxygen oxidoreductase, EC 1.14.11.13
   Gibberellin A29 <-> 3 H+ + Gibberellin A29-catabolite  (cytosol)

6. (gibberellin-44),2-oxoglutarate:oxygen oxidoreductase, EC 1.14.11.12
   O2 + 2-Oxoglutarate + Gibberellin A53 -> CO2 + Succinate + Gibberellin A44 diacid  (cytosol)

7. (Gibberellin-44),2-oxoglutarate:oxygen oxidoreductase, EC 1.14.11.12
   O2 + 2-Oxoglutarate + Gibberellin A44 diacid -> H2O + CO2 + Succinate + Gibberellin 19  (cytosol)

8. (gibberellin-44),2-oxoglutarate:oxygen oxidoreductase, EC 1.14.11.12
   O2 + 2-Oxoglutarate + Gibberellin A12 -> CO2 + Succinate + Gibberellin A15 open lactone  (cytosol)

9. (gibberellin-44),2-oxoglutarate:oxygen oxidoreductase, EC 1.14.11.12
   O2 + 2-Oxoglutarate + Gibberellin A15 open lactone -> H2O + CO2 + Succinate + Gibberellin A24  (cytosol)

10. (gibberellin-20),2-oxoglutarate:oxygen oxidoreductase, EC 1.14.11.15
   O2 + 2-Oxoglutarate + Gibberellin A9 -> CO2 + Succinate + Gibberellin A4  (cytosol)

11. (gibberellin-1),2-oxoglutarate:oxygen oxidoreductase, EC 1.14.11.13
   O2 + 2-Oxoglutarate + Gibberellin A4 -> CO2 + Succinate + Gibberellin A34  (cytosol)

12. (gibberellin-1),2-oxoglutarate:oxygen oxidoreductase, EC 1.14.11.13
   Gibberellin A34 <-> 3 H+ + Gibberellin A34-catabolite  (cytosol)

13. (gibberellin-1),2-oxoglutarate:oxygen oxidoreductase, EC 1.14.11.13
   O2 + 2-Oxoglutarate + Gibberellin A9 -> CO2 + Succinate + Gibberellin A51  (cytosol)

14. (gibberellin-1),2-oxoglutarate:oxygen oxidoreductase, EC 1.14.11.13
   Gibberellin A51 <-> 3 H+ + Gibberellin A51-catabolite  (cytosol)

Subsystem: Diterpenoid biosynthesis